Heme synthesis in an organism that the file does not name
Subsystem of Published model iVM679, a genome-scale metabolic model of an organism that the file does not name. It holds 1 reaction.
The model file names no subsystems; reactions are grouped by the subsystem or pathway that their identifiers have in BiGG, VMH, KEGG or MetaCyc, so a group may be only a fragment of its pathway.

reaction | equation | compartment | EC | gene rule | PMID
glutamate-1-semialdehyde aminotransferase | glu1sa -> 5aop | cytoplasm | - | - | -